Serinicoccus-marinus (paromita98/RECONSTRUCTION-OF-GENOME-SCALE-METABOLIC-MODEL): unsaturated, even numbered fatty acid beta-oxidation
Organism: Serinicoccus marinus
27 reactions.

1. 3-Hydroxypropionyl-CoA hydro-lyase (rxn02181_c0), EC 4.2.1.17
   3-Hydroxypropanoyl-CoA ⇌ H2O + Acrylyl-CoA  (cytosol)

2. 3-cis-Dodecenoyl-CoA delta3-cis-delta2-trans-isomerase (rxn02869_c0), EC 5.3.3.8
   (3Z)-Dodecenoyl-CoA ⇌ H+ + (2E)-Dodecenoyl-CoA  (cytosol)

3. (S)-3-Hydroxydodecanoyl-CoA hydro-lyase (rxn02911_c0), EC 4.2.1.17
   (S)-3-Hydroxydodecanoyl-CoA ⇌ H2O + (2E)-Dodecenoyl-CoA  (cytosol)

4. 3-Hydroxyisopentyl-CoA hydro-lyase (rxn02888_c0), EC 4.2.1.17
   3-Hydroxyisovaleryl-CoA ⇌ H2O + H+ + Dimethylacryloyl-CoA  (cytosol)

5. (2S,3S)-3-Hydroxy-2-methylbutanoyl-CoA hydro-liase (rxn02934_c0), EC 4.2.1.17
   2-methyl-3-hydroxy-butyryl-CoA ⇌ H2O + Tiglyl-CoA  (cytosol)

6. Enoyl-CoA-hydratase-1 (rxn13450_c0), EC 4.2.1.17
   H2O + H+ + Tiglyl-CoA ⇌ 3-Hydroxy-2-methyl-butyryl-CoA  (cytosol)

7. (S)-3-Hydroxyisobutyryl-CoA hydro-lyase (rxn02949_c0), EC 4.2.1.17
   H2O + Methacrylyl-CoA ⇌ (S)-3-Hydroxyisobutyryl-CoA  (cytosol)

8. (S)-3-Hydroxyhexadecanoyl-CoA hydro-lyase (rxn03240_c0), EC 4.2.1.17
   (S)-3-Hydroxyhexadecanoyl-CoA ⇌ H2O + (2E)-Hexadecenoyl-CoA  (cytosol)

9. (S)-3-Hydroxytetradecanoyl-CoA hydro-lyase (rxn03241_c0), EC 4.2.1.17
   (S)-3-Hydroxytetradecanoyl-CoA ⇌ H2O + (2E)-Tetradecenoyl-CoA  (cytosol)

10. (S)-Hydroxydecanoyl-CoA hydro-lyase (rxn03245_c0), EC 4.2.1.17
   (S)-Hydroxydecanoyl-CoA ⇌ H2O + (2E)-Decenoyl-CoA  (cytosol)

11. (S)-Hydroxyoctanoyl-CoA hydro-lyase (rxn03247_c0), EC 4.2.1.17
   (S)-Hydroxyoctanoyl-CoA ⇌ H2O + (2E)-Octenoyl-CoA  (cytosol)

12. (S)-Hydroxyhexanoyl-CoA hydro-lyase (rxn03250_c0), EC 4.2.1.17
   (S)-Hydroxyhexanoyl-CoA ⇌ H2O + (2E)-Hexenoyl-CoA  (cytosol)

13. cis,cis-3,6-Dodecadienoyl-CoA delta3-cis-delta2-trans-isomerase (rxn03254_c0), EC 5.3.3.8
   cis,cis-3,6-Dodecadienoyl-CoA ⇌ trans,cis-Lauro-2,6-dienoyl-CoA  (cytosol)

14. cis-2-Methyl-5-isopropylhexa-2,5-dienoyl-CoA hydro-lyase (rxn04274_c0), EC 4.2.1.17
   H2O + cis-2-Methyl-5-isopropylhexa-2,5-dienoyl-CoA ⇌ 3-Hydroxy-2,6-dimethyl-5-methylene-heptanoyl-CoA  (cytosol)

15. trans-2-Methyl-5-isopropylhexa-2,5-dienoyl-CoA hydro-lyase (rxn04275_c0), EC 4.2.1.17
   H2O + trans-2-Methyl-5-isopropylhexa-2,5-dienoyl-CoA ⇌ 3-Hydroxy-2,6-dimethyl-5-methylene-heptanoyl-CoA  (cytosol)

16. (3S)-3-hydroxyacyl-CoA hydro-lyase (rxn04751_c0), EC 4.2.1.17
   H2O + 5-Carboxy-2-pentenoyl-CoA ⇌ H+ + (3S)-3-Hydroxyadipyl-CoA  (cytosol)

17. (3S)-3-Hydroxyacyl-CoA hydro-lyase (rxn06216_c0), EC 4.2.1.17
   (S)-3-Hydroxyacyl-CoA ⇌ H2O + trans-2-Enoyl-CoA  (cytosol)

18. (3R)-3-Hydroxyacyl-CoA hydro-lyase (rxn06347_c0), EC 4.2.1.17
   (R)-3-Hydroxyacyl-CoA ⇌ H2O + cis-2,3-Dehydroacyl-CoA  (cytosol)

19. rxn07679 (rxn07679_c0), EC 4.2.1.17
   3-Hydroxy-OPC8-CoA ⇌ H2O + trans-2-Enoyl-OPC8-CoA  (cytosol)

20. rxn07683 (rxn07683_c0), EC 4.2.1.17
   3-Hydroxy-OPC6-CoA ⇌ H2O + trans-2-Enoyl-OPC6-CoA  (cytosol)

21. rxn07687 (rxn07687_c0), EC 4.2.1.17
   3-Hydroxy-OPC4-CoA ⇌ H2O + trans-2-Enoyl-OPC4-CoA  (cytosol)

22. 3-hydroxy-5-methylhex-4-enoyl-CoA hydro-lyase (rxn07882_c0), EC 4.2.1.17
   H2O + (2E)-5-Methylhexa-2,4-dienoyl-CoA ⇌ 3-Hydroxy-5-methylhex-4-enoyl-CoA  (cytosol)

23. 3-hydroxyacyl-CoA dehydratase (3-hydroxyoctadecanoyl-CoA) (rxn08413_c0), EC 4.2.1.17
   (S)-3-Hydroxyoctadecanoyl-CoA ⇌ H2O + (2E)-Octadecenoyl-CoA  (cytosol)

24. hexadecenoyl-coa cis-trans isomerization (rxn08706_c0), EC 5.3.3.8
   Hexadecenoyl-CoA → H+ + (2E)-Hexadecenoyl-CoA  (cytosol)

25. Octadecenoyl-coa cis-trans isomerization (rxn09038_c0), EC 5.3.3.8
   Octadecenoyl-CoA → (2E)-Octadecenoyl-CoA  (cytosol)

26. tetradecenoyl-coa cis-trans isomerization (rxn09288_c0), EC 5.3.3.8
   Tetradecenoyl-CoA → H+ + (2E)-Tetradecenoyl-CoA  (cytosol)

27. Enoyl-CoA hydratase (rxn11152_c0), EC 4.2.1.17
   H2O + H+ + Methacrylyl-CoA ⇌ 3-Hydroxyisobutyryl-CoA  (cytosol)